diethylphosphate degradation in an organism or community that the file does not name
Subsystem of DP (cumbof/muODE), a genome-scale metabolic model of an organism or community that the file does not name. It holds 5 reactions and 2 genes.

1. Glycerone phosphate phosphohydrolase (alkaline optimum), EC 3.1.3.2, 3.1.3.1
   H2O + Glycerone-phosphate => Phosphate + Glycerone  (cytosol)
   Genes: DS996351_1_185 or DS996359_1_10

2. thiamin monophosphate phosphohydrolase, EC 3.1.3.2, 3.1.3.1
   H2O + Thiamine phosphate => Phosphate + Thiamin  (cytosol)
   Genes: DS996351_1_185 or DS996359_1_10

3. 4-Nitrophenyl phosphate phosphohydrolase, EC 3.1.3.2, 3.1.3.1
   H2O + 4-Nitrophenyl phosphate => Phosphate + PNP  (cytosol)
   Genes: DS996351_1_185 or DS996359_1_10

4. 2-Amino-4-hydroxy-6-(erythro-1,2,3-trihydroxypropyl) dihydropteridine triphosphate phosphohydrolase (alkaline optimum), EC 3.1.3.2, 3.1.3.1
   3 H2O + 7,8-Dihydroneopterin 3'-triphosphate => 3 Phosphate + 2 H+ + Dihydroneopterin  (cytosol)
   Genes: DS996351_1_185 or DS996359_1_10

5. alkaline phosphatase, EC 3.1.3.2, 3.1.3.1
   H2O + ethylphosphate => Phosphate + Ethanol  (cytosol)
   Genes: DS996351_1_185 or DS996359_1_10